Cardiolipin Biosynthesis CL(16:0/20:3(11Z,14Z,17Z)/18:0/22:5(7Z,10Z,13Z,16Z,19Z)) (SMP0207237)

Organism: Homo sapiens
Category: Metabolic

Description
Cardiolipin (CL) is an important component of the inner mitochondrial membrane where it constitutes about 20% of the total lipid composition. It is essential for the optimal function of numerous enzymes that are involved in mitochondrial energy metabolism (Wikipedia). Cardiolipin biosynthesis occurs mainly in the mitochondria, but there also exists an alternative synthesis route for CDP-diacylglycerol that takes place in the endoplasmic reticulum. This second route may supplement this pathway. All membrane-localized enzymes are coloured dark green in the image. First, dihydroxyacetone phosphate (or glycerone phosphate) from glycolysis is used by the cytosolic enzyme glycerol-3-phosphate dehydrogenase [NAD(+)] to synthesize sn-glycerol 3-phosphate. Second, the mitochondrial outer membrane enzyme glycerol-3-phosphate acyltransferase esterifies an acyl-group to the sn-1 position of sn-glycerol 3-phosphate to form 1-acyl-sn-glycerol 3-phosphate (lysophosphatidic acid or LPA). Third, the enzyme 1-acyl-sn-glycerol-3-phosphate acyltransferase converts LPA into phosphatidic acid (PA or 1,2-diacyl-sn-glycerol 3-phosphate) by esterifying an acyl-group to the sn-2 position of the glycerol backbone. PA is then transferred to the inner mitochondrial membrane to continue cardiolipin synthesis. Fourth, magnesium-dependent phosphatidate cytidylyltransferase catalyzes the conversion of PA into CDP-diacylglycerol. Fifth, CDP-diacylglycerol--glycerol-3-phosphate 3-phosphatidyltransferase synthesizes phosphatidylglycerophosphate (PGP). Sixth, phosphatidylglycerophosphatase and protein-tyrosine phosphatase dephosphorylates PGP to form phosphatidylglycerol (PG). Last, cardiolipin synthase catalyzes the synthesis of cardiolipin by transferring a phosphatidyl group from a second CDP-diacylglycerol to PG. It requires a divalent metal cation cofactor.

Reactions among these elements
1. Dihydroxyacetone phosphate + NADH => Glycerol 3-phosphate + NAD; catalysed by Glycerol-3-phosphate dehydrogenase [NAD(+)], cytoplasmic (GPD1)

Proteins
Glycerol-3-phosphate dehydrogenase [NAD(+)], cytoplasmic (GPD1, P21695); 1-Acyl-sn-glycerol-3-phosphate acyltransferase epsilon (AGPAT5, Q9NUQ2); Phosphatidate cytidylyltransferase 2 (CDS2, O95674); CDP-diacylglycerol--glycerol-3-phosphate 3-phosphatidyltransferase, mitochondrial (PGS1, Q32NB8); Phosphatidylglycerophosphatase and protein-tyrosine phosphatase 1 (PTPMT1, Q8WUK0); Cardiolipin synthase (CRLS1, Q9UJA2); Glycerol-3-phosphate acyltransferase

Genes in the diagram
GPAM

Metabolites
CDP-DG(18:0/22:5(7Z,10Z,13Z,16Z,19Z)); Coenzyme A; Cytidine monophosphate; Cytidine triphosphate; Dihydroxyacetone phosphate; Eicosatrienoyl-CoA; Glycerol 3-phosphate; Hydrogen Ion; LysoPA(16:0/0:0); NAD; NADH; PG(16:0/16:0); Phosphate; Pyrophosphate; Water

References
PMID 16678169, PMID 21173190, PMID 22409430, PMID 16460752, PMID 24549054, PMID 7772607, PMID 14702039, PMID 17974005